flavin biosynthesis II (archaea) in an organism or community that the file does not name
Subsystem of BPE_RA8 (Devlin-Moyer/macaw), a genome-scale metabolic model of an organism or community that the file does not name. It holds 4 reactions and 5 genes.

reaction | equation | compartment | EC | gene rule | PMID
FAD synthetase;FMN adenylyltransferase | ATP + FMN + H+ => FAD + diphosphate | system | 2.7.7.2 | BP1754 | -
3,4 dihydroxy-2-butanone-4-phosphate synthase;3,4-dihydroxy-2-butanone-4-phosphate synthase;3,4-dihydroxy-2-butanone 4-phosphate synthase | D-ribulose 5-phosphate => 1-deoxy-L-glycero-tetrulose 4-phosphate + formate + H+ | system | 4.1.99.12 | BP0471 or BP3484 | -
6,7-dimethyl-8-ribityllumazine synthase | 5-amino-6-(D-ribitylamino)uracil + 1-deoxy-L-glycero-tetrulose 4-phosphate => 6,7-dimethyl-8-(1-D-ribityl)lumazine + H+ + phosphate + 2 H2O | system | 2.5.1.78 | BP3485 | -
riboflavine synthetase;riboflavin synthase;riboflaving synthase | 2 6,7-dimethyl-8-(1-D-ribityl)lumazine + H+ => 5-amino-6-(D-ribitylamino)uracil + riboflavin | system | 2.5.1.9 | BP2874 | -